One subsystem of Lreu_LR14 (Lactobacillus_reuteri_MM41A_GEM), a genome-scale metabolic model of Limosilactobacillus reuteri: 8 reactions and 15 genes.
The model file names no subsystems; reactions are grouped by the subsystem or pathway that their identifiers have in BiGG, VMH, KEGG or MetaCyc, so a group may be only a fragment of its pathway.

1. L-Lactate dehydrogenase (ubiquinone), EC 1.1.2.3
   L-Lactate + Ubiquinone-8 → Pyruvate + Ubiquinol-8  (cytosol)
   Genes: (DKZ31_04795 and b0308_missing and DKZ31_04790) or b3605_missing

2. L-Lactate dehydrogenase (menaquinone), EC 1.1.2.3
   L-Lactate + Menaquinone 8 → Menaquinol 8 + Pyruvate  (cytosol)
   Genes: (b0308_missing and DKZ31_04795 and DKZ31_04790) or b3605_missing

3. NADH dehydrogenase (menaquinone-8 & 0 protons)
   H+ + Menaquinone 8 + NADH → Menaquinol 8 + NAD+  (cytosol)
   Genes: b0046_missing or DKZ31_04925 or b3713_missing or b1004_missing

4. NADH dehydrogenase (ubiquinone-8 )
   H+ + NADH + Ubiquinone-8 → NAD+ + Ubiquinol-8  (cytosol)
   Genes: b3713_missing or DKZ31_04925 or b0046_missing or b1004_missing

5. NADH dehydrogenase (demethylmenaquinone-8 & 0 protons)
   2-Demethylmenaquinone 8 + H+ + NADH → 2-Demethylmenaquinol 8 + NAD+  (cytosol)
   Genes: b0046_missing or DKZ31_04925 or b1004_missing or b3713_missing

6. Polyphosphate kinase
   ATP + Phosphate → ADP + Diphosphate  (cytosol)
   Genes: DKZ31_03905

7. Polyphosphate kinase
   ATP + Diphosphate → ADP + Inorganic triphosphate  (cytosol)
   Genes: DKZ31_03905

8. Thioredoxin reductase (NADPH), EC 1.6.4.5, 1.8.1.9
   H+ + NADPH + Oxidized thioredoxin → NADP+ + Reduced thioredoxin  (cytosol)
   Genes: ((DKZ31_04800 or DKZ31_11175) or ((DKZ31_04800 and b3781_missing) or (b2582_missing and DKZ31_04800))) or (DKZ31_11225 or DKZ31_07645 or DKZ31_04800)

Subsystem: Oxidative Phosphorylation